Sphingolipid metabolism in Lactobacillus delbrueckii subsp. lactis
Subsystem of Lactobacillus delbrueckii subsp. lactis strain CNRZ333 (Tjmoutinho/Lactobacillus), a genome-scale metabolic model of Lactobacillus delbrueckii subsp. lactis. It holds 3 reactions and 2 genes.
The model file names no subsystems; reactions are grouped by the subsystem or pathway that their identifiers have in BiGG, VMH, KEGG or MetaCyc, so a group may be only a fragment of its pathway.

- H2O + LacCer <=> Galactose + Glucocerebroside in the cytosol. beta-D-Galactosyl-1,4-beta-D-glucosylceramide galactohydrolase (EC 3.2.1.23), encoded by 29397_._9_._peg_._751.
- H2O + LacCer <=> beta D-Galactose + Glucocerebroside in the cytosol. beta-D-Galactosyl-1,4-beta-D-glucosylceramide galactohydrolase (EC 3.2.1.23), encoded by 29397_._9_._peg_._751.
- H2O + Sphingomyelin <=> H+ + Ceramide + Phosphocholine in the cytosol. Sphingomyelin cholinephosphohydrolase (EC 3.1.4.12), encoded by 29397_._9_._peg_._1936.

Genes: 29397_._9_._peg_._751, 29397_._9_._peg_._1936